One carbon pool by folate in Chlamydia psittaci 02DC15
Subsystem of Path2Models BMID000000142351, a genome-scale metabolic model of Chlamydia psittaci 02DC15. It holds 14 reactions and 5 genes.
The model assigns no subsystems; reactions are grouped by the KEGG pathway of their KEGG reaction, so a group may be only a fragment of its pathway. Arrows are two-way because the pipeline did not curate directions.

- (6R)-5,10-methylenetetrahydrofolate + H2O + glycine ⇌ L-serine + (6S)-5,6,7,8-tetrahydrofolate in the intracellular. 5,10-Methylenetetrahydrofolate:glycine hydroxymethyltransferase (EC 2.1.2.1), encoded by CPS0B_0252. KEGG R00945.
- H(+) + NADH(2-) + dihydrofolate(2-) ⇌ (6S)-5,6,7,8-tetrahydrofolate + NAD(+) in the intracellular. 5,6,7,8-tetrahydrofolate:NAD+ oxidoreductase (EC 1.5.1.3), encoded by CPS0B_1066. KEGG R00936.
- H(+) + NADH(2-) + folate ⇌ dihydrofolate(2-) + NAD(+) in the intracellular. dihydrofolate:NAD+ oxidoreductase (EC 1.5.1.3), encoded by CPS0B_1066. KEGG R02235.
- H(+) + dihydrofolate(2-) + NADPH ⇌ NADP(+) + (6S)-5,6,7,8-tetrahydrofolate in the intracellular. 5,6,7,8-tetrahydrofolate:NADP+ oxidoreductase (EC 1.5.1.3), encoded by CPS0B_1066. KEGG R00939.
- H(+) + NADPH + folate ⇌ dihydrofolate(2-) + NADP(+) in the intracellular. dihydrofolate:NADP+ oxidoreductase (EC 1.5.1.3), encoded by CPS0B_1066. KEGG R02236.
- (6R)-5,10-methylenetetrahydrofolate + NADP(+) ⇌ (6R)-5,10-methenyltetrahydrofolate + NADPH in the intracellular. 5,10-methylenetetrahydrofolate:NADP+ oxidoreductase (EC 1.5.1.5), encoded by CPS0B_0491. KEGG R01220.
- H2O + (6R)-5,10-methenyltetrahydrofolate ⇌ H(+) + 10-formyltetrahydrofolate(2-) in the intracellular. 5,10-Methenyltetrahydrofolate 5-hydrolase (decyclizing) (EC 3.5.4.9, 6.3.4.3), encoded by CPS0B_0491. KEGG R01655.
- (6S)-5,6,7,8-tetrahydrofolate + N-formylmethionyl-tRNA(fMet) ⇌ 10-formyltetrahydrofolate(2-) + Met-tRNA(Met) in the intracellular. 10-Formyltetrahydrofolate:L-methionyl-tRNA N-formyltransferase (EC 2.1.2.9), encoded by CPS0B_0105. KEGG R03940.
- H(+) + ATP + 5-Formyltetrahydrofolate ⇌ H(+) + (6R)-5,10-methenyltetrahydrofolate + ADP + phosphate in the intracellular. 5-Formyltetrahydrofolate cyclo-ligase (ADP-forming) (EC 6.3.3.2), encoded by CPS0B_1062. KEGG R02301.
- (6R)-5,10-methylenetetrahydrofolate + NAD(+) ⇌ NADH(2-) + (6R)-5,10-methenyltetrahydrofolate in the intracellular. 5,10-methylenetetrahydrofolate:NAD+ oxidoreductase (EC 1.5.1.15, 1.5.1.5), encoded by CPS0B_0491. KEGG R01218.
- 2 H(+) + 2 NADH(2-) + folate ⇌ (6S)-5,6,7,8-tetrahydrofolate + 2 NAD(+) in the intracellular. 5,6,7,8-tetrahydrofolate:NAD+ oxidoreductase (EC 1.5.1.3), encoded by CPS0B_1066. KEGG R00937.
- 2 H(+) + 2 NADPH + folate ⇌ 2 NADP(+) + (6S)-5,6,7,8-tetrahydrofolate in the intracellular. 5,6,7,8-tetrahydrofolate:NADP+ oxidoreductase (EC 1.5.1.3), encoded by CPS0B_1066. KEGG R00940.
- D-alanine zwitterion + (6R)-5,10-methylenetetrahydrofolate + H2O ⇌ 2-methylserine zwitterion + (6S)-5,6,7,8-tetrahydrofolate in the intracellular. 5,10-Methylenetetrahydrofolate:D-alanine 2-hydroxymethyltransferase (EC 2.1.2.7), encoded by CPS0B_0252. KEGG R01225.
- NH4(+) + dihydrolipoylprotein + (6R)-5,10-methylenetetrahydrofolate ⇌ (6S)-5,6,7,8-tetrahydrofolate + S(8)-aminomethyldihydrolipoylprotein in the intracellular. S-aminomethyldihydrolipoylprotein:(6S)-tetrahydrofolate aminomethyltransferase (ammonia-forming) (EC 2.1.2.10), encoded by CPS0B_0252. KEGG R04125.